NAD metabolism in Clostridium innocuum 2959
Subsystem of AGORA 1.03 Clostridium innocuum 2959, a genome-scale metabolic model of Clostridium innocuum 2959. It holds 20 reactions and 18 genes.

1. L-aspartate oxidase (ASPO1), EC 1.4.3.16, 1.4.3.2
   L-aspartate(1-) + H2O + O2 -> Hydrogen peroxide + Ammonium + Oxaloacetate  (cytosol)
   Genes: g.32468.CDS.1032

2. L-aspartate oxidase (ASPO5), EC 1.5.99
   L-aspartate(1-) + Fumarate -> H+ + Iminoaspartate + Succinate  (cytosol)

3. quinolinate synthase (QULNS), EC 2.5.1.72
   Dihydroxyacetone phosphate + Iminoaspartate -> 2 H2O + phosphate + quinolinate(2-)  (cytosol)
   Genes: 999413.4.peg.1198

4. Nicotinate-Nucleotide Diphosphorylase (Carboxylating) (NNDPR), EC 2.4.2.19
   2 H+ + 5-Phospho-alpha-D-ribose 1-diphosphate + quinolinate(2-) -> CO2 + Nicotinate D-ribonucleotide + Diphosphate  (cytosol)
   Genes: 999413.4.peg.1200

5. Nicotinate-Nucleotide Adenylyltransferase (NNATr), EC 2.7.7.1, 2.7.7.18
   ATP + H+ + Nicotinate D-ribonucleotide -> Deamino-NAD+ + Diphosphate  (cytosol)
   Genes: 999413.4.peg.3447

6. NAD synthase (nh3) (NADS1), EC 6.3.1.5, 6.3.5.1
   ATP + Deamino-NAD+ + Ammonium -> AMP + H+ + NAD+ + Diphosphate  (cytosol)
   Genes: 999413.4.peg.2851 or 999413.4.peg.2910

7. NAD Synthase (Glutamine-Hydrolysing) (NADS2), EC 6.3.5.1
   ATP + Deamino-NAD+ + L-glutamine + H2O -> AMP + L-glutamate(1-) + H+ + NAD+ + Diphosphate  (cytosol)
   Genes: g.32468.CDS.2167 or g.32468.CDS.2775

8. Nicotinate-nucleotide dimethylbenzimidazole phosphoribosyltransferase (NNDMBRT), EC 2.4.2.21
   5,6-Dimethylbenzimidazole + Nicotinate D-ribonucleotide -> N1-(5-Phospho-alpha-D-ribosyl)-5,6-dimethylbenzimidazole + H+ + Nicotinate  (cytosol)
   Genes: unknown gene

9. NAPRTase (NAPRT), EC 2.4.2.11
   H+ + Nicotinate + 5-Phospho-alpha-D-ribose 1-diphosphate -> Nicotinate D-ribonucleotide + Diphosphate  (cytosol)
   Genes: g.32468.CDS.3604

10. Nicotinate D-Ribonucleotide Phosphohydrolase (NT5C), EC 3.1.3.-, 3.1.3.5
   H2O + Nicotinate D-ribonucleotide -> Nicotinate D-ribonucleoside + phosphate  (cytosol)
   Genes: g.32468.CDS.3765

11. nucleotide phosphatase (NP1_r), EC 2.4.2.1
   H+ + Nicotinate + alpha-D-Ribose 1-phosphate <-> Nicotinate D-ribonucleoside + phosphate  (cytosol)
   Genes: g.32468.CDS.4274 or g.32468.CDS.2045 or g.32468.CDS.2858

12. L-aspartate oxidase (ASPO6), EC 1.4.3.16
   L-aspartate(1-) + O2 -> Hydrogen peroxide + H+ + Iminoaspartate  (cytosol)
   Genes: g.32468.CDS.1032

13. L-aspartate oxidase (ASPO7)
   L-aspartate(1-) + FMN -> Reduced FMN + H+ + Iminoaspartate  (cytosol)
   Genes: 999413.4.peg.1199

14. NAD Kinase (NADK), EC 2.7.1.23
   ATP + NAD+ -> ADP + H+ + NADP+  (cytosol)
   Genes: g.32468.CDS.1120

15. NAD kinase (dTTP) (NADK2), EC 2.7.1.23
   dTTP + NAD+ -> dTDP + H+ + NADP+  (cytosol)
   Genes: g.32468.CDS.1120

16. NAD Nucleosidase (NADN), EC 3.2.2.5, 3.2.2.6, 3.5.1.-
   H2O + NAD+ -> ADPribose + H+ + Nicotinamide  (cytosol)

17. nicotinamidase (NNAM), EC 3.5.1.19
   H2O + Nicotinamide -> Nicotinate + Ammonium  (cytosol)
   Genes: g.32468.CDS.3321

18. Purine-Nucleoside Phosphorylase (PNP), EC 2.4.2, 2.4.2.1
   phosphate + N-Ribosylnicotinamide <-> H+ + Nicotinamide + alpha-D-Ribose 1-phosphate  (cytosol)
   Genes: g.32468.CDS.2045 or g.32468.CDS.4274 or g.32468.CDS.2858

19. nicotinamide-nucleotide adenylyltransferase (NMNAT), EC 2.7.7.1, 2.7.7.18
   ATP + H+ + NMN -> NAD+ + Diphosphate  (cytosol)
   Genes: g.32468.CDS.3921

20. NMN phosphatase (NMNPH)
   ADP + H+ + NMN -> ATP + N-Ribosylnicotinamide  (cytosol)
   Genes: g.32468.CDS.3258

Genes: g.32468.CDS.1032, 999413.4.peg.1199, g.32468.CDS.1120, 999413.4.peg.2851, 999413.4.peg.2910, g.32468.CDS.2167, g.32468.CDS.2775, g.32468.CDS.3604, g.32468.CDS.3921, g.32468.CDS.3258, g.32468.CDS.3321, 999413.4.peg.3447, 999413.4.peg.1200, g.32468.CDS.4274, g.32468.CDS.2045, g.32468.CDS.2858, g.32468.CDS.3765, 999413.4.peg.1198